One subsystem of Shewanella_sp._MR-4_SEED_model (yw595/SEED), a genome-scale metabolic model of Shewanella sp.: 6 reactions and 9 genes.

1. ATP:sulfate adenylyltransferase, EC 2.7.7.4
   ATP + Sulfate + H+ <-> PPi + APS  (cytosol)
   Genes: peg.3195 and peg.3196

2. ATP:adenylylsulfate 3'-phosphotransferase, EC 2.7.1.25
   ATP + APS <-> ADP + 3-phosphoadenylylsulfate  (cytosol)
   Genes: peg.3193

3. adenosine 3',5'-bisphosphate,sulfite:oxidized-thioredoxin oxidoreductase, EC 1.8.4.8
   3-phosphoadenylylsulfate + trdrd -> Adenosine 3-5-bisphosphate + Sulfite + trdox  (cytosol)
   Genes: peg.3202

4. Adenosine 3',5'-bisphosphate 3'(2')-phosphohydrolase, EC 3.1.3.7
   H2O + Adenosine 3-5-bisphosphate -> Phosphate + AMP + H+  (cytosol)
   Genes: (peg.178) or (peg.2724)

5. hydrogen-sulfide:NADP+ oxidoreductase, EC 1.8.2.2
   3 NADPH + 4 H+ + Sulfite -> 3 H2O + 3 NADP + H2S  (cytosol)
   Genes: peg.3203 and peg.3204

6. Ferredoxin:NADP+ oxidoreductase, EC 1.18.1.2
   NADP + H+ + Reducedferredoxin <-> NADPH + Oxidizedferredoxin  (cytosol)
   Genes: peg.3481

Genes: peg.3202, peg.3195, peg.3196, peg.3481, peg.178, peg.2724, peg.3193, peg.3203, peg.3204

Subsystem: Inorganic Sulfur Assimilation